Ubiquinone and other terpenoid-quinone biosynthesis in an organism or community that the file does not name
Subsystem of gapfilled_cpd11463_c0 (C-CoMP-STC/GEM-mit1002), a genome-scale metabolic model of an organism or community that the file does not name. It holds 11 reactions and 12 genes.
The model file names no subsystems; reactions are grouped by the subsystem or pathway that their identifiers have in BiGG, VMH, KEGG or MetaCyc, so a group may be only a fragment of its pathway.

reaction | equation | compartment | EC | gene rule | PMID
rxn00527_c0: L-Tyrosine:2-oxoglutarate aminotransferase | 2-Oxoglutarate + L-Tyrosine <-> L-Glutamate + p-hydroxyphenylpyruvate | cytosol | 2.6.1.1, 2.6.1.5, 2.6.1.57 | 2548 or 2073 or 2183 | -
rxn01827_c0: 4-Hydroxyphenylpyruvate:oxygen oxidoreductase (hydroxylating,decarboxylating) | O2 + p-hydroxyphenylpyruvate -> CO2 + Homogentisate | cytosol | 1.13.11.27 | 1490 | -
rxn00966_c0: chorismate pyruvate-lyase (4-hydroxybenzoate-forming) | Chorismate -> Pyruvate + 4-Hydroxybenzoate | cytosol | 4.1.3.40 | 64 | -
rxn05034_c0: solanesyl-diphosphate:4-hydroxybenzoate nonaprenyltransferase | 4-Hydroxybenzoate + Solanesyl diphosphate -> PPi + H+ + Nonaprenyl-4-hydroxybenzoate | cytosol | 2.5.1.39 | 65 | -
rxn03893_c0: all-trans-octaprenyl-diphosphate:4-hydroxybenzoate 3-octaprenyltransferase | 4-Hydroxybenzoate + Farnesylfarnesylgeraniol -> PPi + H+ + 3-Octaprenyl-4-hydroxybenzoate | cytosol | 2.5.1.-, 2.5.1.39 | 65 | -
rxn03393_c0: 3-octaprenyl-4-hydroxybenzoate carboxy-lyase | H+ + 3-Octaprenyl-4-hydroxybenzoate -> CO2 + 2-Octaprenylphenol | cytosol | 4.1.1.- | 3497 | -
rxn03394_c0: rxn03394 | NADPH + O2 + H+ + 2-Octaprenylphenol -> H2O + NADP + 2-Octaprenyl-6-hydroxyphenol | cytosol | 1.14.13.- | 2881 | -
rxn03395_c0: S-adenosyl-L-methionine:3-(all-trans-octaprenyl)benzene-1,2-diol 2-O-methyltransferase | S-Adenosyl-L-methionine + 2-Octaprenyl-6-hydroxyphenol <-> S-Adenosyl-homocysteine + H+ + 2-Octaprenyl-6-methoxyphenol | cytosol | 2.1.1.222 | 3656 or 2109 or 3656 or 2109 | -
rxn11946_c0: 3-demethylubiquinone-9 3-o-methyltransferase | S-Adenosyl-L-methionine + 2-Octaprenyl-3-methyl-5-hydroxy-6-methoxy-1,4-benzoquinone <-> S-Adenosyl-homocysteine + H+ + Ubiquinone-8 | cytosol | 2.1.1.64 | 3656 or 2109 or 3656 or 2109 | -
rxn03396_c0: rxn03396 | NADPH + O2 + 2-Octaprenyl-6-methoxyphenol -> H2O + NADP + H+ + 2-Octaprenyl-6-methoxy-1,4-benzoquinone | cytosol | 1.14.13.- | 2882 | -
rxn04139_c0: 2-Octaprenyl-3-methyl-6-methoxy-1,4-benzoquinone ,NADPH2:oxygen oxidoreductase | NADPH + O2 + H+ + 2-Octaprenyl-3-methyl-6-methoxy-1,4-benzoquinone -> H2O + NADP + 2-Octaprenyl-3-methyl-5-hydroxy-6-methoxy-1,4-benzoquinone | cytosol | 1.14.13.- | 1428 | -